Glycerolipid metabolism in Saccharomyces cerevisiae S288C
Subsystem of DBVPG1373 (cdanielmachado/yeast_36_strains), a genome-scale metabolic model of Saccharomyces cerevisiae S288C. It holds 8 reactions and 13 genes.
The model file names no subsystems; reactions are grouped by the subsystem or pathway that their identifiers have in BiGG, VMH, KEGG or MetaCyc, so a group may be only a fragment of its pathway.

1. Alcohol dehydrogenase  glycerol  NADP, EC 1.1.1.2, 1.1.1.21, 1.1.1.372
   D-Glyceraldehyde + H+ + Nicotinamide adenine dinucleotide phosphate - reduced → Glycerol + Nicotinamide adenine dinucleotide phosphate  (cytosol)
   Genes: GRE3 or YPR1

2. Glycerol dehydrogenase  NADP dependent, EC 1.1.1.156
   Glycerol + Nicotinamide adenine dinucleotide phosphate → Dihydroxyacetone + H+ + Nicotinamide adenine dinucleotide phosphate - reduced  (cytosol)
   Genes: GCY1

3. Dihydroxyacetone kinase, EC 2.7.1.29
   ATP + Dihydroxyacetone → ADP + Dihydroxyacetone phosphate + H+  (cytosol)
   Genes: DAK1 or DAK2

4. Glycerol 3 phosphate dehydrogenase  NAD   mitochondrial, EC 1.1.1.8, 1.1.1.94
   Dihydroxyacetone phosphate + H+ + Nicotinamide adenine dinucleotide - reduced → Glycerol 3-phosphate + Nicotinamide adenine dinucleotide  (mitochondria)
   Genes: GPD2

5. Glycerol 3 phosphate dehydrogenase  FAD   mitochondrial, EC 1.1.5.3, 1.1.99.5
   Flavin adenine dinucleotide oxidized + Glycerol 3-phosphate → Dihydroxyacetone phosphate + Flavin adenine dinucleotide reduced  (mitochondria)
   Genes: GUT2

6. Phosphatidylcholine diacylglycerol acyltransferase
   1 2 Diacylglycerol yeast specific + Phosphatidylcholine yeast specific → 1 Acyl sn glycerol 3 phosphocholine yeast specific + Triglyceride yeast specific  (cytosol)
   Genes: LRO1

7. Triacylglycerol lipase  yeast specific
   H2O + 0.01 Triglyceride yeast specific → 0.01 1 2 Diacylglycerol yeast specific + 0.02 Decanoate (n-C10:0) + 0.06 Dodecanoate (n-C12:0) + H+ + 0.27 Hexadecanoate (n-C16:0) + 0.17 Hexadecenoate (n-C16:1) + 0.05 Octadecanoate (n-C18:0) + 0.24 Octadecenoate (n-C18:1) + 0.09 Octadecadienoate n C182 + 0.1 Tetradecanoate (n-C14:0)  (cytosol)
   Genes: TGL2 or TGL3

8. Triglycerol synthesis
   0.01 1 2 Diacylglycerol yeast specific + 0.02 Decanoyl-CoA (n-C10:0CoA) + 0.06 Dodecanoyl-CoA (n-C12:0CoA) + 0.17 Hexadecenoyl-CoA (n-C16:1CoA) + 0.09 Octadecynoyl CoA n C182CoA + 0.24 Octadecenoyl-CoA (n-C18:1CoA) + 0.27 Palmitoyl-CoA (n-C16:0CoA) + 0.05 Stearoyl-CoA (n-C18:0CoA) + 0.1 Tetradecanoyl-CoA (n-C14:0CoA) → Coenzyme A + 0.01 Triglyceride yeast specific  (cytosol)
   Genes: ARE1 or DGA1 or ARE2